Glutathione metabolism in Shigella flexneri 2747 71
Subsystem of AGORA2 Shigella flexneri 2747 71, a genome-scale metabolic model of Shigella flexneri 2747 71, version 2.01. It holds 8 reactions and 14 genes.

reaction | equation | compartment | EC | gene rule | PMID
5GLUP5T1: (5-Glutamyl)-peptide:amino-acid 5-glutamyltransferase | L-3-Cyanoalanine + L-glutamate + H+ <-> gamma-Glutamyl-beta-cyanoalanine + H2O | cytosol | 2.3.2.2 | SF274771_4823 | -
5GLUP5T2: (5-Glutamyl)-peptide:amino-acid 5-glutamyltransferase | L-3-Cyanoalanine + L-glutamate + 2 H+ -> gamma-Glutamyl-3-aminopropiononitrile + CO2 + H2O | cytosol | 2.3.2.2 | SF274771_4823 | -
AMPTASECG: Alanyl Aminopeptidase (Cys-Gly) | L-cysteinylglycine + H2O -> L-cysteine + Glycine | cytosol | 3.4.11.1, 3.4.11.2, 3.4.11.23, 3.4.13.-, 3.4.13.18 | SF274771_0160 or SF274771_5049 or (SF274771_2908 or SF274771_2909) or SF274771_1148 or SF274771_0349 or SF274771_0937 or SF274771_3074 or (SF274771_0937 or SF274771_4999) | -
GLUCYS: Gamma-Glutamylcysteine Synthetase | ATP + L-cysteine + L-glutamate -> ADP + gamma-L-Glutamyl-L-cysteine + H+ + phosphate | cytosol | 6.3.2.2 | SF274771_3275 | -
GTHS: Glutathione Synthetase | ATP + gamma-L-Glutamyl-L-cysteine + Glycine -> ADP + Reduced glutathione + H+ + phosphate | cytosol | 6.3.2.3 | SF274771_3533 | -
GTHP: Glutathione Peroxidase | 2 Reduced glutathione + Hydrogen peroxide -> Oxidized glutathione + 2 H2O | cytosol | 1.11.1.9 | SF274771_1858 | -
GTHRD: glutathione disulfide reductase | 2 Reduced glutathione + NADP+ <-> Oxidized glutathione + H+ + NADPH | cytosol | 1.8.1.7 | SF274771_4754 | -
GGTA: Gamma-glutamyltransferase | L-cysteinylglycine + L-glutamate -> Reduced glutathione + H2O | cytosol | 2.3.2.2 | SF274771_4823 | -